SRR9205976.asm1 (Gibbons-Lab/2021_microbiome_course_data): Membrane Lipid Metabolism
Organism: an organism or community that the file does not name
16 reactions and 9 genes.
The model file names no subsystems; reactions are grouped by the subsystem or pathway that their identifiers have in BiGG, VMH, KEGG or MetaCyc, so a group may be only a fragment of its pathway.

- Acetyl-CoA + Hexanoyl-CoA (n-C6:0CoA) <-> 3-Oxooctanoyl-CoA + Coenzyme A in the cytosol. Acetyl-CoA C-acyltransferase (hexanoyl-CoA) (r) (EC 2.3.1.9), no gene assigned.
- Acetyl-CoA + ATP + Bicarbonate -> ADP + H+ + Malonyl CoA + Phosphate in the cytosol. Acetyl-CoA carboxylase (EC 6.4.1.2), encoded by k141_26_102 or k141_26_104 or k141_26_39 or (k141_25_406 and k141_26_102).
- Acyl carrier protein + Malonyl CoA <-> Coenzyme A + Malonyl-[acyl-carrier protein] in the cytosol. Malonyl-CoA-ACP transacylase (EC 2.3.1.-, 2.3.1.0, 2.3.1.39, 2.3.1.85, 2.3.1.86), encoded by k141_23_83 or (k141_13_53 and k141_23_83).
- Flavin adenine dinucleotide oxidized + Hexanoyl-CoA (n-C6:0CoA) <-> Flavin adenine dinucleotide reduced + Trans-Hex-2-enoyl-CoA in the cytosol. Acyl-CoA dehydrogenase (hexanoyl-CoA) (EC 1.3.99.3), encoded by k141_26_154.
- Flavin adenine dinucleotide oxidized + Octanoyl-CoA (n-C8:0CoA) <-> Flavin adenine dinucleotide reduced + Trans-Oct-2-enoyl-CoA in the cytosol. Acyl-CoA dehydrogenase (octanoyl-CoA) (EC 1.3.3.6, 1.3.8.7, 1.3.8.8, 1.3.99.-, 1.3.99.3), encoded by k141_26_154.
- Decanoyl-CoA (n-C10:0CoA) + Flavin adenine dinucleotide oxidized <-> Trans-Dec-2-enoyl-CoA + Flavin adenine dinucleotide reduced in the cytosol. Acyl-CoA dehydrogenase (decanoyl-CoA) (EC 1.3.99.3), encoded by k141_26_154.
- Dodecanoyl-CoA (n-C12:0CoA) + Flavin adenine dinucleotide oxidized <-> Trans-Dodec-2-enoyl-CoA + Flavin adenine dinucleotide reduced in the cytosol. Acyl-CoA dehydrogenase (dodecanoyl-CoA) (EC 1.3.3.6, 1.3.8.7, 1.3.8.8, 1.3.99.-, 1.3.99.3), encoded by k141_26_154.
- Flavin adenine dinucleotide oxidized + Tetradecanoyl-CoA (n-C14:0CoA) <-> Flavin adenine dinucleotide reduced + Trans-Tetradec-2-enoyl-CoA in the cytosol. Acyl-CoA dehydrogenase (tetradecanoyl-CoA) (EC 1.3.3.6, 1.3.8.7, 1.3.8.8, 1.3.8.9, 1.3.99.-, 1.3.99.3), encoded by k141_26_154.
- Tetradecenoyl-CoA (n-C14:1CoA) <-> Trans-Tetradec-2-enoyl-CoA in the cytosol. 3-cis-2-trans-enoyl-CoA isomerase (EC 5.3.3.8), no gene assigned.
- Flavin adenine dinucleotide oxidized + Palmitoyl-CoA (n-C16:0CoA) <-> Flavin adenine dinucleotide reduced + Trans-Hexadec-2-enoyl-CoA in the cytosol. Acyl-CoA dehydrogenase (hexadecanoyl-CoA) (EC 1.3.3.6, 1.3.8.7, 1.3.8.8, 1.3.8.9, 1.3.99.-, 1.3.99.3), encoded by k141_26_154.
- Flavin adenine dinucleotide oxidized + Stearoyl-CoA (n-C18:0CoA) <-> Flavin adenine dinucleotide reduced + Trans-Octadec-2-enoyl-CoA in the cytosol. Acyl-CoA dehydrogenase (octadecanoyl-CoA), encoded by k141_26_154.
- Acetyl-CoA + Propanoyl-CoA <-> 3-Ocopentanoyl-CoA + Coenzyme A in the cytosol. Acetyl-CoA C-acyltransferase (3-oxovaleryl-CoA), no gene assigned.
- 3-Ocopentanoyl-CoA + H+ + Nicotinamide adenine dinucleotide - reduced <-> 3-Hydroxypentoyl-CoA + Nicotinamide adenine dinucleotide in the cytosol. 3-hydroxyacyl-CoA dehydrogenase (3-hydroxyacyl-CoA dehydrogenase (3-oxovaleryl-CoA)), no gene assigned.
- 3-Hydroxypentoyl-CoA <-> H2O + Pent-2-enoyl-CoA in the cytosol. 3-hydroxyacyl-CoA dehydratase (3-hydroxypentanoyl-CoA), no gene assigned.
- Butanoyl-CoA + Flavin adenine dinucleotide oxidized -> Crotonoyl-CoA + Flavin adenine dinucleotide reduced in the cytosol. Acyl-CoA dehydrogenase (butanoyl-CoA) (EC 1.3.3.6, 1.3.8.1, 1.3.8.7, 1.3.99.-, 1.3.99.3), encoded by k141_26_154.
- Crotonoyl-CoA + Flavin adenine dinucleotide reduced -> Butanoyl-CoA + Flavin adenine dinucleotide oxidized in the cytosol. Acyl-CoA dehydrogenase (butanoyl-CoA), encoded by k141_26_154 or k141_26_155 or k141_26_156.

Genes: k141_26_102, k141_26_104, k141_26_39, k141_25_406, k141_26_154, k141_26_155, k141_26_156, k141_23_83, k141_13_53